Transport reactions in Homo sapiens (part 15 of 22)
Subsystem of Generic genome-scale metabolic model of Homo sapiens (lalith747/se23ucab012-imat-metabolic-pipeline), a genome-scale metabolic model of Homo sapiens. It holds 4018 reactions and 538 genes.

- CO2 [cytosol] <=> CO2 [Golgi apparatus]. transport of CO2 (cytosol to Golgi apparatus), no gene assigned.
- cortisol [cytosol] <=> cortisol [extracellular]. transport of cortisol (cytosol to extracellular), no gene assigned.
- corticosterone [cytosol] <=> corticosterone [extracellular]. transport of corticosterone (cytosol to extracellular), no gene assigned.
- corticosterone [cytosol] <=> corticosterone [mitochondria]. transport of corticosterone (cytosol to mitochondria), no gene assigned.
- corticosterone [cytosol] <=> corticosterone [endoplasmic reticulum]. transport of corticosterone (cytosol to endoplasmic reticulum), no gene assigned.
- 3-mercaptolactate-cysteine-disulfide [cytosol] => 3-mercaptolactate-cysteine-disulfide [extracellular]. transport of 3-mercaptolactate-cysteine-disulfide (cytosol to extracellular), no gene assigned.
- beta-carotene [cytosol] <=> beta-carotene [extracellular]. transport of beta-carotene (cytosol to extracellular), no gene assigned.
- retinoyl-glucuronide [endoplasmic reticulum] => retinoyl-glucuronide [cytosol]. transport of retinoyl-glucuronide (cytosol to endoplasmic reticulum), no gene assigned.
- retinoyl-glucuronide [cytosol] => retinoyl-glucuronide [extracellular]. transport of retinoyl-glucuronide (cytosol to extracellular), no gene assigned.
- 13-cis-retinoate [cytosol] => 13-cis-retinoate [endoplasmic reticulum]. transport of 13-cis-retinoate (cytosol to endoplasmic reticulum), no gene assigned.
- 13-cis-retinoyl-glucuronide [endoplasmic reticulum] => 13-cis-retinoyl-glucuronide [cytosol]. transport of 13-cis-retinoyl-glucuronide (cytosol to endoplasmic reticulum), no gene assigned.
- 13-cis-retinoyl-glucuronide [cytosol] => 13-cis-retinoyl-glucuronide [extracellular]. transport of 13-cis-retinoyl-glucuronide (cytosol to extracellular), no gene assigned.
- dopamine-3-O-sulfate [cytosol] => dopamine-3-O-sulfate [extracellular]. transport of dopamine-3-O-sulfate (cytosol to extracellular), no gene assigned.
- sarcosine [cytosol] <=> sarcosine [mitochondria]. transport of sarcosine (cytosol to mitochondria), no gene assigned.
- 3 Na+ [extracellular] + selenate [extracellular] => 3 Na+ [cytosol] + selenate [cytosol]. transport of selenate (cytosol to extracellular), encoded by SLC13A1.
- methanol [cytosol] <=> methanol [lysosome]. transport of methanol (cytosol to lysosome), no gene assigned.
- ethanol [cytosol] <=> ethanol [peroxisome]. transport of ethanol (cytosol to peroxisome), no gene assigned.
- D-tagatose [extracellular] => D-tagatose [cytosol]. transport of D-tagatose (cytosol to extracellular), no gene assigned. PMID 33715524.
- galactose [lysosome] => galactose [cytosol]. transport of galactose (cytosol to lysosome), no gene assigned.
- galactose [cytosol] <=> galactose [extracellular]. transport of galactose (cytosol to extracellular), encoded by SLC2A3 or SLC2A1 or SLC2A2 or SLC2A10. PMID 11780753, 11882499, 12750891, 16669350, 1701966, 3399500.
- galactose [extracellular] + Na+ [extracellular] => galactose [cytosol] + Na+ [cytosol]. transport of galactose (cytosol to extracellular), no gene assigned.
- galactose [extracellular] + 2 H+ [extracellular] <=> galactose [cytosol] + 2 H+ [cytosol]. D-Galactose Transport via Proton Symport (EC 2.4.1.92), no gene assigned. PMID 11024018, 11034615, 12748858, 2490366, 8063771.
- galactose [extracellular] + 2 Na+ [extracellular] => galactose [cytosol] + 2 Na+ [cytosol]. transport of galactose (cytosol to extracellular), encoded by SLC5A1.
- GSH [cytosol] => GSH [mitochondria]. transport of GSH (cytosol to mitochondria), encoded by SLC25A39 or SLC25A40. PMID 25637873, 34707288, 35513392.
- hydroxypyruvate [cytosol] <=> hydroxypyruvate [mitochondria]. transport of hydroxypyruvate (cytosol to mitochondria), no gene assigned.
- imidazole-4-acetaldehyde [cytosol] <=> imidazole-4-acetaldehyde [mitochondria]. transport of imidazole-4-acetaldehyde (cytosol to mitochondria), no gene assigned.
- nicotinamide D-ribonucleotide [cytosol] <=> nicotinamide D-ribonucleotide [nucleus]. transport of nicotinamide D-ribonucleotide (cytosol to nucleus), no gene assigned.
- PAP [Golgi apparatus] => PAP [cytosol]. transport of PAP (cytosol to Golgi apparatus), no gene assigned.
- phenylacetylglutamine [cytosol] <=> phenylacetylglutamine [extracellular]. transport of phenylacetylglutamine (cytosol to extracellular), no gene assigned.
- PI pool [cytosol] <=> PI pool [nucleus]. transport of PI pool (cytosol to nucleus), no gene assigned. PMID 29937227, 32530796. Lipid with no transporter: the outer nuclear membrane is continuous with the ER and joins the inner nuclear membrane at the nuclear pores, so the lipid reaches the nuclear envelope and inner nuclear membrane by lateral diffusion in this continuous membrane (PMID:29937227, PMID:32530796).
- Pi [Golgi apparatus] => Pi [cytosol]. transport of Pi (cytosol to Golgi apparatus), no gene assigned.
- phosphatidylinositol-4,5-bisphosphate [cytosol] <=> phosphatidylinositol-4,5-bisphosphate [nucleus]. transport of phosphatidylinositol-4,5-bisphosphate (cytosol to nucleus), no gene assigned. PMID 29937227, 32530796. Lipid with no transporter: the outer nuclear membrane is continuous with the ER and joins the inner nuclear membrane at the nuclear pores, so the lipid reaches the nuclear envelope and inner nuclear membrane by lateral diffusion in this continuous membrane (PMID:29937227, PMID:32530796).
- 1-phosphatidyl-1D-myo-inositol-4-phosphate [cytosol] <=> 1-phosphatidyl-1D-myo-inositol-4-phosphate [nucleus]. transport of 1-phosphatidyl-1D-myo-inositol-4-phosphate (cytosol to nucleus), no gene assigned. PMID 29937227, 32530796. Lipid with no transporter: the outer nuclear membrane is continuous with the ER and joins the inner nuclear membrane at the nuclear pores, so the lipid reaches the nuclear envelope and inner nuclear membrane by lateral diffusion in this continuous membrane (PMID:29937227, PMID:32530796).
- 1D-myo-inositol-1,3,4,5,6-pentakisphosphate [cytosol] <=> 1D-myo-inositol-1,3,4,5,6-pentakisphosphate [nucleus]. transport of 1D-myo-inositol-1,3,4,5,6-pentakisphosphate (cytosol to nucleus), no gene assigned.
- 1D-myo-inositol-1,3,4,6-tetrakisphosphate [cytosol] <=> 1D-myo-inositol-1,3,4,6-tetrakisphosphate [nucleus]. transport of 1D-myo-inositol-1,3,4,6-tetrakisphosphate (cytosol to nucleus), no gene assigned.
- 1D-myo-inositol-1,4-bisphosphate [cytosol] <=> 1D-myo-inositol-1,4-bisphosphate [nucleus]. transport of 1D-myo-inositol-1,4-bisphosphate (cytosol to nucleus), no gene assigned.
- myo-inositol-hexakisphosphate [cytosol] <=> myo-inositol-hexakisphosphate [nucleus]. transport of myo-inositol-hexakisphosphate (cytosol to nucleus), no gene assigned.
- 1D-myo-inositol-bisdiphosphate-tetrakisphosphate [cytosol] <=> 1D-myo-inositol-bisdiphosphate-tetrakisphosphate [nucleus]. transport of 1D-myo-inositol-bisdiphosphate... (cytosol to nucleus), no gene assigned.
- triphosphate [cytosol] <=> triphosphate [nucleus]. transport of triphosphate (cytosol to nucleus), no gene assigned.
- dehydroascorbic acid [cytosol] <=> dehydroascorbic acid [extracellular]. transport of dehydroascorbic acid (cytosol to extracellular), encoded by SLC2A3 or SLC2A1 or SLC2A4.
- thiocyanate [mitochondria] => thiocyanate [cytosol]. transport of thiocyanate (cytosol to mitochondria), no gene assigned.
- thiocyanate [cytosol] <=> thiocyanate [extracellular]. transport of thiocyanate (cytosol to extracellular), no gene assigned.
- 3,5,3-triiodothyronine-4-sulfate [cytosol] => 3,5,3-triiodothyronine-4-sulfate [extracellular]. transport of 3,5,3-triiodothyronine-4-sulfate (cytosol to extracellular), no gene assigned.
- ATP [cytosol] + H2O [cytosol] + testosterone glucuronide [cytosol] => ADP [cytosol] + H+ [cytosol] + Pi [cytosol] + testosterone glucuronide [extracellular]. transport of testosterone glucuronide (cytosol to extracellular), encoded by ABCC1.
- testosterone glucuronide [cytosol] <=> testosterone glucuronide [endoplasmic reticulum]. transport of testosterone glucuronide (cytosol to endoplasmic reticulum), no gene assigned.
- testosterone [cytosol] <=> testosterone [extracellular]. transport of testosterone (cytosol to extracellular), no gene assigned.
- 3 Na+ [extracellular] + thiosulfate [extracellular] => 3 Na+ [cytosol] + thiosulfate [cytosol]. transport of thiosulfate (cytosol to extracellular), encoded by SLC13A1.
- thromboxane A2 [cytosol] <=> thromboxane A2 [extracellular]. transport of thromboxane A2 (cytosol to extracellular), no gene assigned.
- thromboxane A2 [cytosol] <=> thromboxane A2 [endoplasmic reticulum]. transport of thromboxane A2 (cytosol to endoplasmic reticulum), no gene assigned.
- UDP-galactose [cytosol] => UDP-galactose [Golgi apparatus]. transport of UDP-galactose (cytosol to Golgi apparatus), no gene assigned.
- UDP [cytosol] <=> UDP [lysosome]. transport of UDP (cytosol to lysosome), no gene assigned.
- urate [peroxisome] => urate [cytosol]. transport of urate (cytosol to peroxisome), encoded by PXMP2. PMID 19352492. PXMP2 forms a non-selective pore in the peroxisomal membrane; Pxmp2-/- mice keep part of this permeability (PMID:19352492)
- 12-hydroxydodecanoic acid [cytosol] <=> 12-hydroxydodecanoic acid [extracellular]. transport of 12-hydroxydodecanoic acid (cytosol to extracellular), no gene assigned.
- 14-hydroxytetradecanoic acid [cytosol] <=> 14-hydroxytetradecanoic acid [extracellular]. transport of 14-hydroxytetradecanoic acid (cytosol to extracellular), no gene assigned.
- 16-hydroxyhexadecanoic acid [cytosol] <=> 16-hydroxyhexadecanoic acid [extracellular]. transport of 16-hydroxyhexadecanoic acid (cytosol to extracellular), no gene assigned.
- 19-hydroxytestosterone [cytosol] <=> 19-hydroxytestosterone [extracellular]. transport of 19-hydroxytestosterone (cytosol to extracellular), no gene assigned.
- aflatoxin B1-exo-8,9-epoxide [cytosol] <=> aflatoxin B1-exo-8,9-epoxide [extracellular]. transport of aflatoxin B1-exo-8,9-epoxide (cytosol to extracellular), no gene assigned.
- estradiol-17beta [cytosol] <=> estradiol-17beta [extracellular]. transport of estradiol-17beta (cytosol to extracellular), no gene assigned.
- IV3NeuAc,III3Fuc-nLc4Cer [cytosol] <=> IV3NeuAc,III3Fuc-nLc4Cer [extracellular]. transport of IV3NeuAc,III3Fuc-nLc4Cer (cytosol to extracellular), no gene assigned.
- IV3NeuAc,III3Fuc-nLc4Cer [cytosol] <=> IV3NeuAc,III3Fuc-nLc4Cer [Golgi apparatus]. transport of IV3NeuAc,III3Fuc-nLc4Cer (cytosol to Golgi apparatus), no gene assigned.
- 6-deoxy-L-galactose [lysosome] => 6-deoxy-L-galactose [cytosol]. transport of 6-deoxy-L-galactose (cytosol to lysosome), no gene assigned.
- globoside [cytosol] <=> globoside [extracellular]. transport of globoside (cytosol to extracellular), no gene assigned.
- GD1beta [cytosol] <=> GD1beta [Golgi apparatus]. transport of GD1beta (cytosol to Golgi apparatus), no gene assigned.
- GD1beta [cytosol] <=> GD1beta [extracellular]. transport of GD1beta (cytosol to extracellular), no gene assigned.
- GD1c [cytosol] <=> GD1c [Golgi apparatus]. transport of GD1c (cytosol to Golgi apparatus), no gene assigned.
- GD1c [cytosol] <=> GD1c [extracellular]. transport of GD1c (cytosol to extracellular), no gene assigned.
- glucose [lysosome] => glucose [cytosol]. transport of glucose (cytosol to lysosome), no gene assigned.
- glucose [extracellular] + 2 H+ [extracellular] <=> glucose [cytosol] + 2 H+ [cytosol]. Transport of D-Glucose via Proton Symport (EC 3.2.1.50), encoded by SLC5A1. PMID 11024018, 11034615, 12748858, 2490366, 8063771.
- glucose [cytosol] <=> glucose [endoplasmic reticulum]. transport of glucose (cytosol to endoplasmic reticulum), encoded by SLC2A1. PMID 11780753, 11780754, 11882499, 16314530, 16669350, 9770484.
- glucose [endoplasmic reticulum] => glucose [extracellular]. Glucose Transport via Membrane Vesicle (EC 3.2.1.31), no gene assigned. PMID 11882499.
- glucose [cytosol] <=> glucose [extracellular]. transport of glucose (cytosol to extracellular), encoded by SLC2A3 or SLC2A9 or SLC2A1 or SLC2A11 or SLC2A8 or SLC2A5 or SLC2A12 or SLC2A6 or SLC2A2 or SLC2A14 or SLC2A4 or SLC2A7 or SLC2A10. PMID 11780753, 11780754, 11882499, 16314530, 16669350, 9770484.
- glucose [extracellular] + Na+ [extracellular] => glucose [cytosol] + Na+ [cytosol]. transport of glucose (cytosol to extracellular), encoded by SLC5A9 or SLC5A2 or SLC5A10 or SLC5A11. PMID 12748858.
- glucose [cytosol] <=> glucose [Golgi apparatus]. transport of glucose (cytosol to Golgi apparatus), encoded by SLC2A1.
- glucose [extracellular] + 2 Na+ [extracellular] => glucose [cytosol] + 2 Na+ [cytosol]. transport of glucose (cytosol to extracellular), encoded by SLC5A1.
- betaine [extracellular] + 2 Na+ [extracellular] => betaine [cytosol] + 2 Na+ [cytosol]. transport of betaine (cytosol to extracellular), encoded by SLC6A12.
- ATP [cytosol] + H2O [cytosol] + K+ [extracellular] => ADP [cytosol] + H+ [extracellular] + K+ [cytosol] + Pi [cytosol]. H+/K+-exchanging ATPase (EC 7.2.2.19), encoded by (ATP4A and ATP4B) or (ATP12A and ATP4B). PMID 11341842, 2160952.
- glycerate [cytosol] => glycerate [extracellular]. transport of glycerate (cytosol to extracellular), no gene assigned.
- GP1calpha [cytosol] <=> GP1calpha [Golgi apparatus]. transport of GP1calpha (cytosol to Golgi apparatus), no gene assigned.
- GP1calpha [cytosol] <=> GP1calpha [extracellular]. transport of GP1calpha (cytosol to extracellular), no gene assigned.
- GP1c [cytosol] <=> GP1c [Golgi apparatus]. transport of GP1c (cytosol to Golgi apparatus), no gene assigned.
- GP1c [cytosol] <=> GP1c [extracellular]. transport of GP1c (cytosol to extracellular), no gene assigned.
- GQ1balpha [cytosol] <=> GQ1balpha [extracellular]. transport of GQ1balpha (cytosol to extracellular), no gene assigned.
- GQ1balpha [cytosol] <=> GQ1balpha [Golgi apparatus]. transport of GQ1balpha (cytosol to Golgi apparatus), no gene assigned.
- GQ1b [cytosol] <=> GQ1b [extracellular]. transport of GQ1b (cytosol to extracellular), no gene assigned.
- GQ1b [cytosol] <=> GQ1b [Golgi apparatus]. transport of GQ1b (cytosol to Golgi apparatus), no gene assigned.
- GT1a [cytosol] <=> GT1a [extracellular]. transport of GT1a (cytosol to extracellular), no gene assigned.
- GT1a [cytosol] <=> GT1a [Golgi apparatus]. transport of GT1a (cytosol to Golgi apparatus), no gene assigned.
- 4-hydroxy-17beta-estradiol [cytosol] <=> 4-hydroxy-17beta-estradiol [extracellular]. transport of 4-hydroxy-17beta-estradiol (cytosol to extracellular), no gene assigned.
- 4-hydroxy-17beta-estradiol [cytosol] <=> 4-hydroxy-17beta-estradiol [endoplasmic reticulum]. transport of 4-hydroxy-17beta-estradiol (cytosol to endoplasmic reticulum), no gene assigned.
- 4-hydroxyphenylacetate [cytosol] <=> 4-hydroxyphenylacetate [extracellular]. transport of 4-hydroxyphenylacetate (cytosol to extracellular), no gene assigned.
- H+ [cytosol] + L-iduronic acid [cytosol] <=> H+ [lysosome] + L-iduronic acid [lysosome]. transport of L-iduronic acid (cytosol to lysosome), encoded by SLC17A5.
- lactose [Golgi apparatus] => lactose [cytosol]. transport of lactose (cytosol to Golgi apparatus), no gene assigned.
- lactose [cytosol] <=> lactose [lysosome]. transport of lactose (cytosol to lysosome), no gene assigned.
- mannose [endoplasmic reticulum] => mannose [cytosol]. transport of mannose (cytosol to endoplasmic reticulum), no gene assigned.
- mannose [Golgi apparatus] => mannose [cytosol]. transport of mannose (cytosol to Golgi apparatus), no gene assigned.
- methanol [cytosol] <=> methanol [endoplasmic reticulum]. transport of methanol (cytosol to endoplasmic reticulum), no gene assigned.
- Na+ [extracellular] + NH3 [cytosol] => Na+ [cytosol] + NH3 [extracellular]. transport of Na+ and NH3 (cytosol to extracellular), no gene assigned.
- NH3 [cytosol] <=> NH3 [peroxisome]. transport of NH3 (cytosol to peroxisome), no gene assigned.
- (1R,2S)-naphthalene 1,2-oxide [cytosol] <=> (1R,2S)-naphthalene 1,2-oxide [extracellular]. transport of (1R,2S)-naphthalene 1,2-oxide (cytosol to extracellular), no gene assigned.
- progesterone [cytosol] <=> progesterone [extracellular]. transport of progesterone (cytosol to extracellular), no gene assigned.
- FMN + H2O => Pi + riboflavin in the extracellular. Acid Phosphatase (FMN), Extracellular, encoded by ALPI.
- riboflavin [cytosol] <=> riboflavin [extracellular]. transport of riboflavin (cytosol to extracellular), no gene assigned.
- ATP [cytosol] + H2O [cytosol] + riboflavin [extracellular] => ADP [cytosol] + H+ [cytosol] + Pi [cytosol] + riboflavin [cytosol]. transport of riboflavin (cytosol to extracellular), encoded by SLC52A3.
- ATP [cytosol] + H2O [cytosol] + riboflavin [cytosol] => ADP [cytosol] + H+ [cytosol] + Pi [cytosol] + riboflavin [extracellular]. Secretion of Riboflavin, encoded by SLC52A1 or SLC52A2. PMID 21854757, 20463145, 8504119. https://doi.org/10.1258/000456306775141713 chapter 12, page 291-292
- H+ [cytosol] + K+ [extracellular] <=> H+ [extracellular] + K+ [cytosol]. K Transport, no gene assigned.
- NAD+ [cytosol] <=> NAD+ [mitochondria]. Transport of NAD into Mitochondria, no gene assigned.
- H2O + pantetheine => cysteamine + pantothenate in the extracellular. (R)-Pantetheine Amidohydrolase, no gene assigned.
- cysteamine + O2 => H+ + hypotaurine in the extracellular. Cysteamine:Oxygen Oxidoreductase, Extracellular, no gene assigned.
- Na+ [extracellular] + pantothenate [extracellular] => Na+ [cytosol] + pantothenate [cytosol]. transport of pantothenate (cytosol to extracellular), encoded by SLC5A6. PMID 10334869, 12603856, 17024033, 9516450.
- pantothenate [extracellular] <=> pantothenate [cytosol]. Transport of (R)-Pantothenate, no gene assigned. PMID 21749321.
- 2 Na+ [extracellular] + pantothenate [extracellular] => 2 Na+ [cytosol] + pantothenate [cytosol]. Pantothenate Transport via Sodium Symport, encoded by SLC5A6. PMID 10329687, 10334869, 12646417, 15561972, 9516450.
- PPi [cytosol] <=> PPi [mitochondria]. Diphopshate Transporter, Mitochondrial, no gene assigned. added during gap-filling.
- ubiquinol [cytosol] <=> ubiquinol [extracellular]. Transport of Ubiquinol into Lymph, no gene assigned. PMID 17482886.
- S-Sulfo-L-Cysteine [cytosol] <=> S-Sulfo-L-Cysteine [extracellular]. Secretion of Sulfocysteine into Extracellular Space, no gene assigned. PMID 2621485.
- ubiquinol [mitochondria] <=> ubiquinol [cytosol]. Transport of Ubiquinol into Cytosol, no gene assigned.
- ubiquinone [cytosol] <=> ubiquinone [mitochondria]. Transport of Ubiquinone into Mitochondria, no gene assigned.
- 4-hydroxyphenylpyruvate [extracellular] <=> 4-hydroxyphenylpyruvate [cytosol]. Transport of 3- (4-Hydroxyphenyl)Pyruvate, no gene assigned.
- 4-hydroxyphenylpyruvate [cytosol] + H+ [cytosol] <=> 4-hydroxyphenylpyruvate [mitochondria] + H+ [mitochondria]. transport of 4-hydroxyphenylpyruvate (cytosol to mitochondria), no gene assigned.
- 3-methyl-2-oxobutyrate [extracellular] <=> 3-methyl-2-oxobutyrate [cytosol]. Transport of 3-Methyl-2-Oxobutanoate, no gene assigned.
- 3-methyl-2-oxobutyrate [cytosol] + H+ [cytosol] => 3-methyl-2-oxobutyrate [mitochondria] + H+ [mitochondria]. 3-Methyl-2-Oxobutanoate Mitochondrial Transport via Proton Symport, no gene assigned. PMID 8428987.
- 3-methyl-2-oxobutyrate [cytosol] <=> 3-methyl-2-oxobutyrate [mitochondria]. transport of 3-methyl-2-oxobutyrate (cytosol to mitochondria), no gene assigned.
- 2-oxo-3-methylvalerate [extracellular] <=> 2-oxo-3-methylvalerate [cytosol]. Transport of 3-Methyl-2-Oxopentanoate, no gene assigned.
- 2-oxo-3-methylvalerate [cytosol] + H+ [cytosol] => 2-oxo-3-methylvalerate [mitochondria] + H+ [mitochondria]. transport of 2-oxo-3-methylvalerate (cytosol to mitochondria), no gene assigned.
- 4-methyl-2-oxopentanoate [extracellular] <=> 4-methyl-2-oxopentanoate [cytosol]. Transport of 4-Methyl-2-Oxopentanoate, no gene assigned.
- 4-methyl-2-oxopentanoate [cytosol] + H+ [cytosol] => 4-methyl-2-oxopentanoate [mitochondria] + H+ [mitochondria]. transport of 4-methyl-2-oxopentanoate (cytosol to mitochondria), no gene assigned.
- 5-methylthioadenosine [extracellular] <=> 5-methylthioadenosine [cytosol]. Transport of 5-S-Methyl-5-Thioadenosine, no gene assigned.
- 5-oxoproline [extracellular] + 2 Na+ [extracellular] <=> 5-oxoproline [cytosol] + 2 Na+ [cytosol]. Transport of 5-Oxoprolinate, no gene assigned.
- SAH [extracellular] <=> SAH [cytosol]. Transport of S-Adenosyl-L-Homocysteine, no gene assigned.
- AICAR [extracellular] <=> AICAR [cytosol]. Transport of 5-Amino-1- (5-Phospho-D-Ribosyl)Imidazole-4-Carboxamide (EC 1.1.1.44), no gene assigned.
- anthranilate [extracellular] <=> anthranilate [cytosol]. Transport of Anthranilate, no gene assigned.
- N-carbamoyl-L-aspartate [extracellular] <=> N-carbamoyl-L-aspartate [cytosol]. Transport of N-Carbamoyl-L-Aspartate, no gene assigned.
- GSH [cytosol] => GSH [peroxisome]. transport of GSH (cytosol to peroxisome), no gene assigned.
- SAM [cytosol] => SAM [mitochondria]. transport of SAM (cytosol to mitochondria), encoded by SLC25A26. PMID 14674884.
- NADPH [cytosol] => NADPH [lysosome]. transport of NADPH (cytosol to lysosome), no gene assigned.
- NADPH [cytosol] <=> NADPH [nucleus]. transport of NADPH (cytosol to nucleus), no gene assigned.
- ADP [cytosol] => ADP [lysosome]. transport of ADP (cytosol to lysosome), no gene assigned.
- FAD [cytosol] => FAD [mitochondria]. transport of FAD (cytosol to mitochondria), encoded by SLC25A32. PMID 32166001.
- glyceraldehyde [extracellular] + Na+ [extracellular] <=> glyceraldehyde [cytosol] + Na+ [cytosol]. Transport of Glyceraldehyde, no gene assigned.
- XTP [cytosol] <=> XTP [extracellular]. transport of XTP (cytosol to extracellular), no gene assigned.
- itaconate [cytosol] <=> itaconate [mitochondria]. transport of itaconate (cytosol to mitochondria), no gene assigned.
- itaconate [cytosol] <=> itaconate [extracellular]. transport of itaconate (cytosol to extracellular), no gene assigned.
- estriol [cytosol] <=> estriol [extracellular]. transport of estriol (cytosol to extracellular), no gene assigned.
- D-arginine [cytosol] <=> D-arginine [peroxisome]. transport of D-arginine (cytosol to peroxisome), encoded by PXMP2. PMID 19352492. PXMP2 forms a non-selective pore in the peroxisomal membrane; Pxmp2-/- mice keep part of this permeability (PMID:19352492)
- D-arginine [cytosol] <=> D-arginine [extracellular]. transport of D-arginine (cytosol to extracellular), no gene assigned.
- ADP-glucose [cytosol] <=> ADP-glucose [extracellular]. transport of ADP-glucose (cytosol to extracellular), no gene assigned.
- ADP-mannose [cytosol] <=> ADP-mannose [extracellular]. transport of ADP-mannose (cytosol to extracellular), no gene assigned.
- D-ribulose [cytosol] <=> D-ribulose [extracellular]. transport of D-ribulose (cytosol to extracellular), no gene assigned.
- glucose-1,6-bisphosphate [cytosol] <=> glucose-1,6-bisphosphate [extracellular]. transport of glucose-1,6-bisphosphate (cytosol to extracellular), no gene assigned.
- hyodeoxycholate [cytosol] <=> hyodeoxycholate [extracellular]. transport of hyodeoxycholate (cytosol to extracellular), no gene assigned.
- glycodeoxycholate [cytosol] <=> glycodeoxycholate [extracellular]. transport of glycodeoxycholate (cytosol to extracellular), no gene assigned.
- agmatine [cytosol] <=> agmatine [extracellular]. transport of agmatine (cytosol to extracellular), encoded by SLC22A2.
- agmatine [cytosol] <=> agmatine [mitochondria]. transport of agmatine (cytosol to mitochondria), no gene assigned.
- Fe3+ [extracellular] => Fe3+ [cytosol]. transport of Fe3+ (cytosol to extracellular), encoded by HEPH or SLC40A1.
- H+ [cytosol] + quinidine [extracellular] => H+ [extracellular] + quinidine [cytosol]. transport of quinidine (cytosol to extracellular), encoded by SLC67A1.
- Mg2+ [extracellular] => Mg2+ [cytosol]. transport of Mg2+ (cytosol to extracellular), encoded by SLC41A1 or SLC41A2.
- Cu2+ [extracellular] => Cu2+ [cytosol]. transport of Cu2+ (cytosol to extracellular), encoded by SLC31A1.
- lipoic acid [extracellular] + 2 Na+ [extracellular] => lipoic acid [cytosol] + 2 Na+ [cytosol]. transport of lipoic acid (cytosol to extracellular), encoded by SLC5A6. PMID 9516450, 10329687, 15561972.
- 1,2-diacylglycerol-LD-PE pool [endoplasmic reticulum] => 1,2-diacylglycerol-LD-PE pool [cytosol]. transport of 1,2-diacylglycerol-LD-PE pool (cytosol to endoplasmic reticulum), no gene assigned.
- LacCer pool [endoplasmic reticulum] <=> LacCer pool [cytosol]. transport of LacCer pool (cytosol to endoplasmic reticulum), no gene assigned.
- LacCer pool [cytosol] <=> LacCer pool [Golgi apparatus]. transport of LacCer pool (cytosol to Golgi apparatus), no gene assigned.
- LacCer pool [cytosol] <=> LacCer pool [lysosome]. transport of LacCer pool (cytosol to lysosome), no gene assigned.
- LacCer pool [cytosol] <=> LacCer pool [extracellular]. transport of LacCer pool (cytosol to extracellular), no gene assigned.
- LacCer pool [extracellular] => LacCer pool [Golgi apparatus]. Lactosylceramide Endocytosis, no gene assigned.
- LacCer pool [extracellular] => LacCer pool [lysosome]. Lactosylceramide Endocytosis, no gene assigned.
- GSSG [endoplasmic reticulum] <=> GSSG [cytosol]. transport of GSSG (cytosol to endoplasmic reticulum), no gene assigned.
- ATP [cytosol] + GSSG [cytosol] + H2O [cytosol] => ADP [cytosol] + GSSG [extracellular] + H+ [cytosol] + Pi [cytosol]. Oxidized Glutathione Irreversible Active Transport (Rbc), no gene assigned. PMID 21749716.
- gpi_sig [endoplasmic reticulum] <=> gpi_sig [cytosol]. transport of gpi_sig (cytosol to endoplasmic reticulum), no gene assigned.
- gpi_sig [cytosol] <=> gpi_sig [extracellular]. transport of gpi_sig (cytosol to extracellular), no gene assigned.
- m3gacpail_prot heparan sulfate [endoplasmic reticulum] <=> m3gacpail_prot heparan sulfate [cytosol]. transport of m3gacpail_prot heparan sulfate (cytosol to endoplasmic reticulum), no gene assigned.
- m3gacpail_prot heparan sulfate [cytosol] <=> m3gacpail_prot heparan sulfate [extracellular]. transport of m3gacpail_prot heparan sulfate (cytosol to extracellular), no gene assigned.
- mem2emgacpail_prot heparan sulfate [endoplasmic reticulum] <=> mem2emgacpail_prot heparan sulfate [cytosol]. transport of mem2emgacpail_prot heparan sulfate (cytosol to endoplasmic reticulum), no gene assigned.
- mem2emgacpail_prot heparan sulfate [cytosol] <=> mem2emgacpail_prot heparan sulfate [extracellular]. transport of mem2emgacpail_prot heparan sulfate (cytosol to extracellular), no gene assigned.
- dem2emgacpail_prot heparan sulfate [endoplasmic reticulum] <=> dem2emgacpail_prot heparan sulfate [cytosol]. transport of dem2emgacpail_prot heparan sulfate (cytosol to endoplasmic reticulum), no gene assigned.
- dem2emgacpail_prot heparan sulfate [cytosol] <=> dem2emgacpail_prot heparan sulfate [extracellular]. transport of dem2emgacpail_prot heparan sulfate (cytosol to extracellular), no gene assigned.
- dgpi_prot heparan sulfate [endoplasmic reticulum] <=> dgpi_prot heparan sulfate [cytosol]. transport of dgpi_prot heparan sulfate (cytosol to endoplasmic reticulum), no gene assigned.
- dgpi_prot heparan sulfate [cytosol] <=> dgpi_prot heparan sulfate [extracellular]. transport of dgpi_prot heparan sulfate (cytosol to extracellular), no gene assigned.
- ethanolamine-phosphate [endoplasmic reticulum] <=> ethanolamine-phosphate [cytosol]. transport of ethanolamine-phosphate (cytosol to endoplasmic reticulum), no gene assigned.
- ethanolamine-phosphate [extracellular] <=> ethanolamine-phosphate [cytosol]. Transport of Ethanolamine Phosphate, no gene assigned.
- L-iduronic acid [cytosol] => L-iduronic acid [extracellular]. transport of L-iduronic acid (cytosol to extracellular), no gene assigned.
- 4-aminobutanal [cytosol] <=> 4-aminobutanal [extracellular]. transport of 4-aminobutanal (cytosol to extracellular), no gene assigned.
- alloxan [cytosol] <=> alloxan [extracellular]. transport of alloxan (cytosol to extracellular), no gene assigned.
- sphingosine [cytosol] <=> sphingosine [extracellular]. transport of sphingosine (cytosol to extracellular), no gene assigned.
- ADP-ribose-2-phosphate [cytosol] <=> ADP-ribose-2-phosphate [extracellular]. transport of ADP-ribose-2-phosphate (cytosol to extracellular), no gene assigned.
- G00040 [cytosol] <=> G00040 [extracellular]. transport of G00040 (cytosol to extracellular), no gene assigned.
- G00079 [cytosol] <=> G00079 [extracellular]. transport of G00079 (cytosol to extracellular), no gene assigned.
- G00082 [cytosol] <=> G00082 [extracellular]. transport of G00082 (cytosol to extracellular), no gene assigned.
- G00083 [cytosol] <=> G00083 [extracellular]. transport of G00083 (cytosol to extracellular), no gene assigned.
- V3(NeuAc)2-Gb5Cer [cytosol] <=> V3(NeuAc)2-Gb5Cer [extracellular]. transport of V3(NeuAc)2-Gb5Cer (cytosol to extracellular), no gene assigned.
- G00086 [cytosol] <=> G00086 [extracellular]. transport of G00086 (cytosol to extracellular), no gene assigned.
- homovanillate [cytosol] => homovanillate [extracellular]. transport of homovanillate (cytosol to extracellular), no gene assigned.
- 4-hydroxy-all-trans-retinoate [cytosol] <=> 4-hydroxy-all-trans-retinoate [extracellular]. transport of 4-hydroxyretinoic acid (cytosol to extracellular), no gene assigned.
- 3-deoxy-D-glycero-D-galacto-2-nonulosonic acid [cytosol] <=> 3-deoxy-D-glycero-D-galacto-2-nonulosonic acid [extracellular]. transport of 3-deoxy-D-glycero-D-galacto-2... (cytosol to extracellular), no gene assigned.
- eumelanin [cytosol] <=> eumelanin [extracellular]. transport of eumelanin (cytosol to extracellular), no gene assigned.
- 1,2-diacylglycerol-LD-TAG pool [Golgi apparatus] => 1,2-diacylglycerol-LD-TAG pool [cytosol]. transport of 1,2-diacylglycerol-LD-TAG pool (cytosol to Golgi apparatus), no gene assigned.
- AMP [Golgi apparatus] <=> AMP [cytosol]. transport of AMP (cytosol to Golgi apparatus), no gene assigned.
- phosphatidate-LD-PC pool [Golgi apparatus] => phosphatidate-LD-PC pool [cytosol]. transport of phosphatidate-LD-PC pool (cytosol to Golgi apparatus), no gene assigned.
- phosphatidate-LD-PC pool [cytosol] <=> phosphatidate-LD-PC pool [mitochondria]. phosphatidate-LD-PC pool transport(Cytosol to Mitochondria), no gene assigned.
- n5m2masn [Golgi apparatus] <=> n5m2masn [cytosol]. transport of n5m2masn (cytosol to Golgi apparatus), no gene assigned.
- n5m2masn [cytosol] <=> n5m2masn [extracellular]. transport of n5m2masn (cytosol to extracellular), no gene assigned.
- glcnac-alpha-1,4-core 2 [Golgi apparatus] <=> glcnac-alpha-1,4-core 2 [cytosol]. transport of glcnac-alpha-1,4-core 2 (cytosol to Golgi apparatus), no gene assigned.
- glcnac-alpha-1,4-core 2 [cytosol] <=> glcnac-alpha-1,4-core 2 [extracellular]. transport of glcnac-alpha-1,4-core 2 (cytosol to extracellular), no gene assigned.
- core 5 [Golgi apparatus] <=> core 5 [cytosol]. transport of core 5 (cytosol to Golgi apparatus), no gene assigned.
- core 5 [cytosol] <=> core 5 [extracellular]. transport of core 5 (cytosol to extracellular), no gene assigned.
- core 7 [Golgi apparatus] <=> core 7 [cytosol]. transport of core 7 (cytosol to Golgi apparatus), no gene assigned.
- core 7 [cytosol] <=> core 7 [extracellular]. transport of core 7 (cytosol to extracellular), no gene assigned.
- core 8 [Golgi apparatus] <=> core 8 [cytosol]. transport of core 8 (cytosol to Golgi apparatus), no gene assigned.
- core 8 [cytosol] <=> core 8 [extracellular]. transport of core 8 (cytosol to extracellular), no gene assigned.
- fatty acid pool [lysosome] => fatty acid pool [cytosol]. transport of fatty acid pool (cytosol to lysosome), no gene assigned.
- fatty acid pool [cytosol] => fatty acid pool [extracellular]. transport of fatty acid pool (cytosol to extracellular), no gene assigned.
- fatty acid pool [cytosol] <=> fatty acid pool [peroxisome]. fatty acid pool transport (Cytosol to Peroxisome), no gene assigned.
- tetrahydrobiopterin [nucleus] <=> tetrahydrobiopterin [cytosol]. transport of tetrahydrobiopterin (cytosol to nucleus), no gene assigned.
- tetrahydrobiopterin [cytosol] <=> tetrahydrobiopterin [extracellular]. Transport of 5,6,7,8-Tetrahydrobiopterin, no gene assigned. PMID 24870542.
- glycolate [mitochondria] <=> glycolate [cytosol]. transport of glycolate (cytosol to mitochondria), no gene assigned.
- glycolate [cytosol] => glycolate [peroxisome]. transport of glycolate (cytosol to peroxisome), encoded by PXMP2. PMID 19352492. PXMP2 forms a non-selective pore in the peroxisomal membrane; Pxmp2-/- mice keep part of this permeability (PMID:19352492)
- glycolate [cytosol] <=> glycolate [extracellular]. Diffusion of Glycolate, no gene assigned.
- indoleacetate [mitochondria] <=> indoleacetate [cytosol]. transport of indoleacetate (cytosol to mitochondria), no gene assigned.
- indoleacetate [cytosol] <=> indoleacetate [extracellular]. Transport of Indole-3-Acetate, no gene assigned.
- L-1-pyrroline-3-hydroxy-5-carboxylate [mitochondria] <=> L-1-pyrroline-3-hydroxy-5-carboxylate [cytosol]. transport of L-1-pyrroline-3-hydroxy-5-carboxylate (cytosol to mitochondria), no gene assigned.
- OAA [peroxisome] <=> OAA [cytosol]. transport of OAA (cytosol to peroxisome), encoded by PXMP2. PMID 19352492. PXMP2 forms a non-selective pore in the peroxisomal membrane; Pxmp2-/- mice keep part of this permeability (PMID:19352492)
- H+ [cytosol] + OAA [cytosol] <=> H+ [extracellular] + OAA [extracellular]. Transport of Oxaloacetate, Proton Symport, no gene assigned. PMID 10722937.
- deoxycholoyl-CoA [endoplasmic reticulum] <=> deoxycholoyl-CoA [cytosol]. transport of deoxycholoyl-CoA (cytosol to endoplasmic reticulum), no gene assigned.
- deoxycholoyl-CoA [cytosol] <=> deoxycholoyl-CoA [peroxisome]. transport of deoxycholoyl-CoA (cytosol to peroxisome), no gene assigned.
- dolichol [cytosol] => dolichol [extracellular]. transport of dolichol (cytosol to extracellular), no gene assigned.
- 3-hydroxyanthranilate [extracellular] <=> 3-hydroxyanthranilate [cytosol]. Transport of 3-Hydroxyanthranilate, no gene assigned.
- phosphatidate-LD-PC pool [endoplasmic reticulum] => phosphatidate-LD-PC pool [cytosol]. transport of phosphatidate-LD-PC pool (cytosol to endoplasmic reticulum), no gene assigned.
- NADP+ [cytosol] + NADPH [nucleus] <=> NADP+ [nucleus] + NADPH [cytosol]. exchange of NADP+ and NADPH (cytosol to nucleus), no gene assigned.
- glycogen [cytosol] <=> glycogen [extracellular]. transport of glycogen (cytosol to extracellular), no gene assigned.
- glycophosphatidylinositol-(GPI)-anchored-protein-precursor [endoplasmic reticulum] <=> glycophosphatidylinositol-(GPI)-anchored-protein-precursor [cytosol]. transport of glycophosphatidylinositol... (cytosol to endoplasmic reticulum), no gene assigned.
- glycophosphatidylinositol-(GPI)-anchored-protein-precursor [cytosol] <=> glycophosphatidylinositol-(GPI)-anchored-protein-precursor [extracellular]. transport of glycophosphatidylinositol... (cytosol to extracellular), no gene assigned.
- (10Z)-heptadecenoic acid [lysosome] => (10Z)-heptadecenoic acid [cytosol]. transport of (10Z)-heptadecenoic acid (cytosol to lysosome), no gene assigned.
- (11Z,14Z)-eicosadienoic acid [lysosome] => (11Z,14Z)-eicosadienoic acid [cytosol]. transport of (11Z,14Z)-eicosadienoic acid (cytosol to lysosome), no gene assigned.
- (11Z,14Z,17Z)-eicosatrienoic acid [lysosome] => (11Z,14Z,17Z)-eicosatrienoic acid [cytosol]. transport of (11Z,14Z,17Z)-eicosatrienoic acid (cytosol to lysosome), no gene assigned.
- (13Z)-eicosenoic acid [lysosome] => (13Z)-eicosenoic acid [cytosol]. transport of (13Z)-eicosenoic acid (cytosol to lysosome), no gene assigned.
- (13Z)-octadecenoic acid [lysosome] => (13Z)-octadecenoic acid [cytosol]. transport of (13Z)-octadecenoic acid (cytosol to lysosome), no gene assigned.
- (13Z,16Z)-docosadienoic acid [lysosome] => (13Z,16Z)-docosadienoic acid [cytosol]. transport of (13Z,16Z)-docosadienoic acid (cytosol to lysosome), no gene assigned.
- (4Z,7Z,10Z,13Z,16Z)-DPA [lysosome] => (4Z,7Z,10Z,13Z,16Z)-DPA [cytosol]. transport of (4Z,7Z,10Z,13Z,16Z)-DPA (cytosol to lysosome), no gene assigned.
- (6Z,9Z)-octadecadienoic acid [lysosome] => (6Z,9Z)-octadecadienoic acid [cytosol]. transport of (6Z,9Z)-octadecadienoic acid (cytosol to lysosome), no gene assigned.
- (6Z,9Z,12Z,15Z,18Z)-TPA [lysosome] => (6Z,9Z,12Z,15Z,18Z)-TPA [cytosol]. transport of (6Z,9Z,12Z,15Z,18Z)-TPA (cytosol to lysosome), no gene assigned.
- (6Z,9Z,12Z,15Z,18Z,21Z)-THA [lysosome] => (6Z,9Z,12Z,15Z,18Z,21Z)-THA [cytosol]. transport of (6Z,9Z,12Z,15Z,18Z,21Z)-THA (cytosol to lysosome), no gene assigned.
- (7Z)-octadecenoic acid [lysosome] => (7Z)-octadecenoic acid [cytosol]. transport of (7Z)-octadecenoic acid (cytosol to lysosome), no gene assigned.